Cardiolipin Biosynthesis CL(15:0/17:0/18:0/22:0) (SMP0279320)

Organism: Mus musculus
Category: Metabolite Pathway / Metabolic

Summary
Cardiolipin (CL) is an important component of the inner mitochondrial membrane where it constitutes about 20% of the total lipid composition. It is essential for the optimal function of numerous enzymes that are involved in mitochondrial energy metabolism (Wikipedia). Cardiolipin biosynthesis occurs mainly in the mitochondria, but there also exists an alternative synthesis route for CDP-diacylglycerol that takes place in the endoplasmic reticulum. This second route may supplement this pathway. All membrane-localized enzymes are coloured dark green in the image. First, dihydroxyacetone phosphate (or glycerone phosphate) from glycolysis is used by the cytosolic enzyme glycerol-3-phosphate dehydrogenase [NAD(+)] to synthesize sn-glycerol 3-phosphate. Second, the mitochondrial outer membrane enzyme glycerol-3-phosphate acyltransferase esterifies an acyl-group to the sn-1 position of sn-glycerol 3-phosphate to form 1-acyl-sn-glycerol 3-phosphate (lysophosphatidic acid or LPA). Third, the enzyme 1-acyl-sn-glycerol-3-phosphate acyltransferase converts LPA into phosphatidic acid (PA or 1,2-diacyl-sn-glycerol 3-phosphate) by esterifying an acyl-group to the sn-2 position of the glycerol backbone. PA is then transferred to the inner mitochondrial membrane to continue cardiolipin synthesis. Fourth, magnesium-dependent phosphatidate cytidylyltransferase catalyzes the conversion of PA into CDP-diacylglycerol. Fifth, CDP-diacylglycerol--glycerol-3-phosphate 3-phosphatidyltransferase synthesizes phosphatidylglycerophosphate (PGP). Sixth, phosphatidylglycerophosphatase and protein-tyrosine phosphatase dephosphorylates PGP to form phosphatidylglycerol (PG). Last, cardiolipin synthase catalyzes the synthesis of cardiolipin by transferring a phosphatidyl group from a second CDP-diacylglycerol to PG. It requires a divalent metal cation cofactor.

References
PMID 3027100, PMID 3755721, PMID 3015943, PMID 1721057, PMID 16682971, PMID 16141072